One subsystem of Path2Models BMID000000140664, a genome-scale metabolic model of Thermoproteus tenax (strain ATCC 35583 / NBRC 100435 / JCM 9277 / Kra 1): 25 reactions and 23 genes.
The model assigns no subsystems; reactions are grouped by the KEGG pathway of their KEGG reaction, so a group may be only a fragment of its pathway. Arrows are two-way because the pipeline did not curate directions.

1. R03898, EC 4.2.1.35
   H2O + citraconate(2-) ⇌ D-erythro-3-methylmalate(2-)  (intracellular)
   Genes: TTX_RS00665 [TTX_0129] or TTX_RS00700 [TTX_0136]
   KEGG R03898

2. (2R,3S)-3-methylmalate:NAD+ oxidoreductase, EC 1.1.1.85, 1.1.1.n5
   NADH(2-) + CO(2) + 2-oxobutanoate ⇌ D-erythro-3-methylmalate(2-) + NAD(+)  (intracellular)
   Genes: TTX_RS00650 [TTX_0126]
   KEGG R00994

3. 3-Isopropylmalate:NAD+ oxidoreductase, EC 1.1.1.85
   H(+) + NADH(2-) + (2S)-2-isopropyl-3-oxosuccinate(2-) ⇌ NAD(+) + (2R,3S)-3-isopropylmalate(2-)  (intracellular)
   Genes: TTX_RS00650 [TTX_0126] or MetaCyc_GJSY_130_MONOMER
   KEGG R04426

4. 3-Isopropylmalate hydro-lyase, EC 4.2.1.33
   (2R,3S)-3-isopropylmalate(2-) ⇌ 2-isopropylmaleate(2-) + H2O  (intracellular)
   Genes: TTX_RS00665 [TTX_0129] or TTX_RS00700 [TTX_0136] or MetaCyc_GJSY_133_MONOMER or MetaCyc_GJSY_140_MONOMER
   KEGG R04001

5. 2-Isopropylmalate hydro-lyase, EC 4.2.1.33
   (2S)-2-isopropylmalate(2-) ⇌ 2-isopropylmaleate(2-) + H2O  (intracellular)
   Genes: TTX_RS00665 [TTX_0129] or TTX_RS00700 [TTX_0136] or MetaCyc_GJSY_133_MONOMER or MetaCyc_GJSY_140_MONOMER
   KEGG R03968

6. L-leucine:NAD+ oxidoreductase (deaminating), EC 1.4.1.9
   H(+) + NADH(2-) + NH4(+) + 4-methyl-2-oxopentanoate ⇌ L-leucine zwitterion + H2O + NAD(+)  (intracellular)
   Genes: TTX_RS00685 [TTX_0133]
   KEGG R01088

7. L-Leucine:2-oxoglutarate aminotransferase, EC 2.6.1.42, 2.6.1.6, 2.6.1.67
   4-methyl-2-oxopentanoate + L-glutamate ⇌ L-leucine zwitterion + 2-oxoglutarate  (intracellular)
   Genes: TTX_RS00685 [TTX_0133] or MetaCyc_GJSY_137_MONOMER
   KEGG R01090

8. L-Valine:2-oxoglutarate aminotransferase, EC 2.6.1.42, 2.6.1.6
   3-methyl-2-oxobutanoate + L-glutamate ⇌ L-valine zwitterion + 2-oxoglutarate  (intracellular)
   Genes: TTX_RS00685 [TTX_0133] or MetaCyc_GJSY_137_MONOMER
   KEGG R01214

9. L-Isoleucine:2-oxoglutarate aminotransferase, EC 2.6.1.42, 2.6.1.67
   2-oxoglutarate + L-isoleucine zwitterion ⇌ (S)-3-methyl-2-oxovalerate + L-glutamate  (intracellular)
   Genes: TTX_RS00685 [TTX_0133] or MetaCyc_GJSY_137_MONOMER
   KEGG R02199

10. (R)-2,3-Dihydroxy-3-methylpentanoate hydro-lyase, EC 4.2.1.9
   H2O + (S)-3-methyl-2-oxovalerate ⇌ (2R,3R)-2,3-dihydroxy-3-methylpentanoate  (intracellular)
   Genes: ilvD [TTX_0789] or MetaCyc_GJSY_777_MONOMER
   KEGG R05070

11. (R)-2,3-Dihydroxy-3-methylpentanoate:NADP+ oxidoreductase (isomerizing), EC 1.1.1.86
   H(+) + (R)-3-hydroxy-3-methyl-2-oxopentanoate + NADPH ⇌ (2R,3R)-2,3-dihydroxy-3-methylpentanoate + NADP(+)  (intracellular)
   Genes: ilvC [TTX_0132]
   KEGG R05068

12. (R)-2,3-Dihydroxy-3-methylbutanoate:NADP+ oxidoreductase (isomerizing), EC 1.1.1.86
   H(+) + 3-hydroxy-3-methyl-2-oxobutanoate + NADPH ⇌ NADP(+) + 2,3-dihydroxy-3-methylbutanoate  (intracellular)
   Genes: ilvC [TTX_0132]
   KEGG R04440

13. 2,3-Dihydroxy-3-methylbutanoate hydro-lyase, EC 4.2.1.9
   2,3-dihydroxy-3-methylbutanoate ⇌ H2O + 3-methyl-2-oxobutanoate  (intracellular)
   Genes: ilvD [TTX_0789] or MetaCyc_GJSY_777_MONOMER
   KEGG R01209, R04441

14. acetyl-CoA:3-methyl-2-oxobutanoate C-acetyltransferase (thioester-hydrolysing, carboxymethyl-forming), EC 2.3.3.13, 4.1.3.12
   H2O + acetyl-CoA(4-) + 3-methyl-2-oxobutanoate ⇌ H(+) + CoA + (2S)-2-isopropylmalate(2-)  (intracellular)
   Genes: lysS [TTX_0128] or TTX_RS00690 [TTX_0134] or cimA [TTX_0202] or MetaCyc_GJSY_132_MONOMER or MetaCyc_GJSY_138_MONOMER or MetaCyc_GJSY_209_MONOMER
   KEGG R01213

15. L-Valine:pyruvate aminotransferase, EC 2.6.1.66
   3-methyl-2-oxobutanoate + L-alanine zwitterion ⇌ L-valine zwitterion + pyruvate  (intracellular)
   Genes: TTX_RS00685 [TTX_0133]
   KEGG R01215

16. pyruvate:2-oxobutanoate acetaldehydetransferase (decarboxylating), EC 2.2.1.6, 4.1.3.18
   H(+) + 2-oxobutanoate + pyruvate ⇌ (S)-2-hydroxy-2-ethyl-3-oxobutanoate + CO(2)  (intracellular)
   Genes: ilvB [TTX_0130] or TTX_RS00675 [TTX_0131] or MetaCyc_GJSY_134_MONOMER or MetaCyc_GJSY_135_MONOMER
   KEGG R08648

17. (S)-2-Aceto-2-hydroxybutanoate:NADP+ oxidoreductase (isomerizing), EC 1.1.1.86, 5.4.99.3
   (S)-2-hydroxy-2-ethyl-3-oxobutanoate ⇌ (R)-3-hydroxy-3-methyl-2-oxopentanoate  (intracellular)
   Genes: ilvC [TTX_0132]
   KEGG R05069

18. pyruvate:pyruvate acetaldehydetransferase (decarboxylating), EC 2.2.1.6, 4.1.3.18
   H(+) + 2 pyruvate ⇌ CO(2) + 2-acetyllactate  (intracellular)
   Genes: ilvB [TTX_0130] or TTX_RS00675 [TTX_0131] or MetaCyc_GJSY_134_MONOMER or MetaCyc_GJSY_135_MONOMER
   KEGG R00006, R00226

19. 2-Acetolactate methylmutase, EC 1.1.1.86, 5.4.99.3
   3-hydroxy-3-methyl-2-oxobutanoate ⇌ 2-acetyllactate  (intracellular)
   Genes: ilvC [TTX_0132]
   KEGG R03052, R05071

20. R01652, EC 1.1.1.85
   H(+) + (2S)-2-isopropyl-3-oxosuccinate(2-) ⇌ CO(2) + 4-methyl-2-oxopentanoate  (intracellular)
   Genes: TTX_RS00650 [TTX_0126]
   KEGG R01652

21. R07399, EC 2.3.1.182
   H2O + acetyl-CoA(4-) + pyruvate ⇌ H(+) + CoA + D-citramalate(2-)  (intracellular)
   Genes: MetaCyc_GJSY_138_MONOMER
   KEGG R07399

22. (R)-2-Methylmalate hydro-lyase, EC 4.2.1.35
   H2O + citraconate(2-) ⇌ D-citramalate(2-)  (intracellular)
   Genes: TTX_RS00665 [TTX_0129] or TTX_RS00700 [TTX_0136] or MetaCyc_GJSY_140_MONOMER
   KEGG R03896

23. L-Valine:NAD+ oxidoreductase(deaminating), EC 1.4.1.23, 1.4.1.9
   H(+) + NADH(2-) + NH4(+) + 3-methyl-2-oxobutanoate ⇌ L-valine zwitterion + H2O + NAD(+)  (intracellular)
   Genes: TTX_RS00685 [TTX_0133]
   KEGG R01434

24. L-Isoleucine:NAD+ oxidoreductase(deaminating), EC 1.4.1.9
   H2O + L-isoleucine zwitterion + NAD(+) ⇌ H(+) + NADH(2-) + NH4(+) + (S)-3-methyl-2-oxovalerate  (intracellular)
   Genes: TTX_RS00685 [TTX_0133]
   KEGG R02196

25. L-threonine ammonia-lyase (2-oxobutanoate-forming), EC 4.3.1.19
   NH4(+) + 2-oxobutanoate ⇌ L-threonine zwitterion  (intracellular)
   Genes: ilvA [TTX_0924] or MetaCyc_GJSY_913_MONOMER
   KEGG R00996

Genes: ilvA, MetaCyc_GJSY_913_MONOMER, TTX_RS00685, MetaCyc_GJSY_137_MONOMER, TTX_RS00665, TTX_RS00700, TTX_RS00650, ilvC, MetaCyc_GJSY_133_MONOMER, MetaCyc_GJSY_140_MONOMER, MetaCyc_GJSY_130_MONOMER, lysS, TTX_RS00690, cimA, MetaCyc_GJSY_132_MONOMER, MetaCyc_GJSY_138_MONOMER, MetaCyc_GJSY_209_MONOMER, ilvD, MetaCyc_GJSY_777_MONOMER, ilvB, TTX_RS00675, MetaCyc_GJSY_134_MONOMER, MetaCyc_GJSY_135_MONOMER

Subsystem: Valine, leucine and isoleucine biosynthesis